A KEGG organism pathway
Organism: Deinococcus maricopensis (Prokaryotes > Bacteria > Deinococcota > Deinococcus)
Derived from the reference map by orthology, which does not show that the pathway is active here.

[Reaction sequence 1]
1. D-Fructose 6-phosphate => D-Glucosamine 6-phosphate. L-Glutamine + D-Fructose 6-phosphate <=> L-Glutamate + D-Glucosamine 6-phosphate (R00768, EC 2.6.1.16). Catalysed by glutamine---fructose-6-phosphate transaminase (isomerizing): Deima_0539, Deima_2815.
2. D-Glucosamine 6-phosphate => alpha-D-Glucosamine 1-phosphate. alpha-D-Glucosamine 1-phosphate <=> D-Glucosamine 6-phosphate (R02060, EC 5.4.2.10). Catalysed by phosphoglucosamine mutase: Deima_1032.
3. alpha-D-Glucosamine 1-phosphate => N-Acetyl-alpha-D-glucosamine 1-phosphate. Acetyl-CoA + alpha-D-Glucosamine 1-phosphate <=> CoA + N-Acetyl-alpha-D-glucosamine 1-phosphate (R05332, EC 2.3.1.157). Catalysed by bifunctional UDP-N-acetylglucosamine pyrophosphorylase / glucosamine-1-phosphate N-acetyltransferase: Deima_1188.
4. N-Acetyl-alpha-D-glucosamine 1-phosphate => UDP-N-acetyl-alpha-D-glucosamine. UTP + N-Acetyl-alpha-D-glucosamine 1-phosphate <=> Diphosphate + UDP-N-acetyl-alpha-D-glucosamine (R00416, EC 2.7.7.23). Catalysed by bifunctional UDP-N-acetylglucosamine pyrophosphorylase / glucosamine-1-phosphate N-acetyltransferase: Deima_1188.
5. UDP-N-acetyl-alpha-D-glucosamine => UDP-N-acetyl-3-(1-carboxyvinyl)-D-glucosamine. Phosphoenolpyruvate + UDP-N-acetyl-alpha-D-glucosamine <=> UDP-N-acetyl-3-(1-carboxyvinyl)-D-glucosamine + Orthophosphate (R00660, EC 2.5.1.7). Catalysed by UDP-N-acetylglucosamine 1-carboxyvinyltransferase: Deima_1313.
6. UDP-N-acetyl-3-(1-carboxyvinyl)-D-glucosamine => UDP-N-acetylmuramate. UDP-N-acetylmuramate + NAD+ <=> UDP-N-acetyl-3-(1-carboxyvinyl)-D-glucosamine + NADH + H+ (R03191, EC 1.3.1.98). Catalysed by UDP-N-acetylmuramate dehydrogenase: Deima_1647. Alternatively: UDP-N-acetylmuramate + NADP+ <=> UDP-N-acetyl-3-(1-carboxyvinyl)-D-glucosamine + NADPH + H+ (R03192, EC 1.3.1.98). Catalysed by UDP-N-acetylmuramate dehydrogenase: Deima_1647.

[Reaction sequence 2]
1. D-Glucose 1-phosphate => dTDP-glucose. dTTP + D-Glucose 1-phosphate <=> Diphosphate + dTDP-glucose (R02328, EC 2.7.7.24). Catalysed by glucose-1-phosphate thymidylyltransferase: Deima_2794, Deima_2977.
2. dTDP-glucose => dTDP-4-oxo-6-deoxy-D-glucose. dTDP-glucose <=> dTDP-4-oxo-6-deoxy-D-glucose + H2O (R06513, EC 4.2.1.46). Catalysed by dTDP-glucose 4,6-dehydratase: Deima_2978.
3. dTDP-4-oxo-6-deoxy-D-glucose <=> dTDP-4-dehydro-beta-L-rhamnose (R06514, EC 5.1.3.13). Catalysed by dTDP-4-dehydrorhamnose 3,5-epimerase: Deima_0164.
4. dTDP-4-dehydro-beta-L-rhamnose => dTDP-L-rhamnose. dTDP-L-rhamnose + NADP+ <=> dTDP-4-dehydro-beta-L-rhamnose + NADPH + H+ (R02777, EC 1.1.1.133). Catalysed by dTDP-4-dehydrorhamnose reductase: Deima_0310, Deima_1468.

[Reaction sequence 3]
1. UDP-N-acetyl-alpha-D-glucosamine => UDP-2-acetamido-2,6-dideoxy-beta-L-arabino-hexos-4-ulose. UDP-N-acetyl-alpha-D-glucosamine <=> UDP-2-acetamido-2,6-dideoxy-beta-L-arabino-hexos-4-ulose + H2O (R09697, EC 4.2.1.115). Catalysed by UDP-N-acetylglucosamine 4,6-dehydratase: Deima_2968.
2. UDP-2-acetamido-2,6-dideoxy-beta-L-arabino-hexos-4-ulose <=> UDP-2-acetamido-2,6-dideoxy-beta-L-lyxo-4-hexulose (R12553, EC 1.1.1.367). Catalysed by UDP-2-acetamido-2,6-beta-L-arabino-hexul-4-ose reductase: Deima_2967.
3. UDP-2-acetamido-2,6-dideoxy-beta-L-lyxo-4-hexulose => UDP-2-acetamido-2,6-dideoxy-beta-L-talose. UDP-2-acetamido-2,6-dideoxy-beta-L-lyxo-4-hexulose + NADPH + H+ <=> UDP-2-acetamido-2,6-dideoxy-beta-L-talose + NADP+ (R12552, EC 1.1.1.367). Catalysed by UDP-2-acetamido-2,6-beta-L-arabino-hexul-4-ose reductase: Deima_2967.
4. UDP-2-acetamido-2,6-dideoxy-beta-L-talose <=> UDP-N-acetyl-beta-L-fucosamine (R10676, EC 5.1.3.28). Catalysed by UDP-N-acetyl-L-fucosamine synthase: Deima_2966.

[Reaction sequence 4]
1. alpha-D-Galactose => alpha-D-Galactose 1-phosphate. ATP + alpha-D-Galactose <=> ADP + alpha-D-Galactose 1-phosphate (R01092, EC 2.7.1.6). Catalysed by galactokinase: Deima_1380.
2. alpha-D-Galactose 1-phosphate => UDP-alpha-D-galactose. UDP-glucose + alpha-D-Galactose 1-phosphate <=> D-Glucose 1-phosphate + UDP-alpha-D-galactose (R00955, EC 2.7.7.12). Catalysed by UDPglucose--hexose-1-phosphate uridylyltransferase: Deima_1381.

[Reaction sequence 5]
1. UDP-glucose <=> UDP-alpha-D-galactose (R00291, EC 5.1.3.2). Catalysed by UDP-glucose 4-epimerase: Deima_2748.
2. UDP-alpha-D-galactose <=> UDP-alpha-D-galactofuranose (R00505, EC 5.4.99.9). Catalysed by UDP-galactopyranose mutase: Deima_1467.

[Reaction sequence 6 (genes listed for only part of it)]
1. alpha-D-Glucose => alpha-D-Glucose 6-phosphate. ATP + alpha-D-Glucose <=> ADP + alpha-D-Glucose 6-phosphate (R01786, EC 2.7.1.2). Catalysed by glucokinase: Deima_2984. Alternatively: Polyphosphate + alpha-D-Glucose <=> Polyphosphate + alpha-D-Glucose 6-phosphate (R02189, EC 2.7.1.63). Catalysed by polyphosphate glucokinase: Deima_2807.
2. alpha-D-Glucose 6-phosphate => D-Glucose 1-phosphate. D-Glucose 1-phosphate <=> alpha-D-Glucose 6-phosphate (R00959, EC 5.4.2.2). Catalysed by phosphoglucomutase: Deima_1394.
3. D-Glucose 1-phosphate => UDP-glucose. Reaction R00289. No gene is listed for this step.

[Reaction sequence 7 (genes listed for only part of it)]
1. UDP-glucose => UDP-glucuronate. UDP-glucose + H2O + 2 NAD+ <=> UDP-glucuronate + 2 NADH + 2 H+ (R00286, EC 1.1.1.22). Catalysed by UDPglucose 6-dehydrogenase: Deima_0155.
2. UDP-glucuronate => UDP-D-xylose. UDP-glucuronate <=> UDP-D-xylose + CO2 (R01384, EC 4.1.1.35). Catalysed by UDP-glucuronate decarboxylase: Deima_0154.
3. UDP-D-xylose <=> UDP-L-arabinose. Reaction R01473. No gene is listed for this step.

[Reaction sequence 8 (genes listed for only part of it)]
1. UDP-N-acetyl-alpha-D-glucosamine => UDP-2-acetamido-4-dehydro-2,6-dideoxyglucose. Reaction R10266. No gene is listed for this step.
2. UDP-2-acetamido-4-dehydro-2,6-dideoxyglucose => UDP-2-acetamido-2,6-dideoxy-alpha-D-glucose. UDP-2-acetamido-4-dehydro-2,6-dideoxyglucose + NADPH + H+ <=> UDP-2-acetamido-2,6-dideoxy-alpha-D-glucose + NADP+ (R12556, EC 1.1.1.426). Catalysed by UDP-N-acetyl-alpha-D-quinovosamine dehydrogenase: Deima_2964. Alternatively: UDP-2-acetamido-4-dehydro-2,6-dideoxyglucose + NADH + H+ <=> UDP-2-acetamido-2,6-dideoxy-alpha-D-glucose + NAD+ (R12760, EC 1.1.1.426). Catalysed by UDP-N-acetyl-alpha-D-quinovosamine dehydrogenase: Deima_2964.

[Further reactions]
  D-Glucose 1-phosphate => CDP-glucose. CTP + D-Glucose 1-phosphate <=> Diphosphate + CDP-glucose (R00956, EC 2.7.7.33). Catalysed by glucose-1-phosphate cytidylyltransferase: Deima_0167.
  D-Fructose 6-phosphate <=> D-Mannose 6-phosphate. D-Mannose 6-phosphate <=> D-Fructose 6-phosphate (R00772, EC 5.3.1.8). Catalysed by mannose-6-phosphate isomerase: Deima_2787.
  UDP-N-acetyl-alpha-D-glucosamine <=> UDP-N-acetyl-D-mannosamine (R00420, EC 5.1.3.14). Catalysed by UDP-N-acetylglucosamine 2-epimerase (non-hydrolysing): Deima_1270.
  D-Glucose 1-phosphate => ADP-glucose. ATP + D-Glucose 1-phosphate <=> Diphosphate + ADP-glucose (R00948, EC 2.7.7.27). Catalysed by glucose-1-phosphate adenylyltransferase: Deima_0570, Deima_1785.
  alpha-D-Glucose 6-phosphate <=> D-Fructose 6-phosphate (R13199, EC 5.3.1.9). Catalysed by glucose-6-phosphate isomerase: Deima_2445.
  UDP-L-arabinose <=> UDP-L-arabinofuranose (R09009, EC 5.4.99.9). Catalysed by UDP-galactopyranose mutase: Deima_1467.
  D-Fructose => D-Fructose 6-phosphate. ATP + D-Fructose <=> ADP + D-Fructose 6-phosphate (R00760, EC 2.7.1.4). Catalysed by fructokinase: Deima_1720.

This pathway is Biosynthesis of nucleotide sugars - Deinococcus maricopensis.
KEGG pathway dmr01250
Class: Pathway map

[Modules complete in this genome]
  UDP-Gal biosynthesis, Gal => UDP-Gal (M00554)
  dTDP-L-Rha biosynthesis, Glc-1P => dTDP-L-Rha (M00793)
  UDP-L-FucNAc biosynthesis, UDP-GlcNAc => UDP-L-FucNAc (M00923)
  UDP-GlcNAc biosynthesis, prokaryotes, Fru-6P => UDP-GlcNAc (M00909)
  UDP-MurNAc biosynthesis, Fru-6P => UDP-MurNAc (M00995)
  UDP-Galf biosynthesis, UDP-Glc => UDP-Galf (M01004)
